Alanine, aspartate and glutamate metabolism in an organism or community that the file does not name
Subsystem of bin17.mdl (vicru93/Community-scale-metabolic-modelling-in-AD), a genome-scale metabolic model of an organism or community that the file does not name. It holds 14 reactions and 36 genes.
The model file names no subsystems; reactions are grouped by the subsystem or pathway that their identifiers have in BiGG, VMH, KEGG or MetaCyc, so a group may be only a fragment of its pathway.

- H2O + 2 ATP + CO2 + NH3 => 2 ADP + Phosphate + 3 H+ + Carbamoylphosphate in the cytosol. Carbon-dioxide:ammonia ligase (ADP-forming,carbamate-phosphorylating) (EC 6.3.4.16), encoded by bin17.fa_assembly.RAST.CDS.295 and bin17.fa_assembly.RAST.CDS.295_mRNA and bin17.fa_assembly.RAST.CDS.1222 and bin17.fa_assembly.RAST.CDS.1222_mRNA. Rhea 10627; KEGG R00149; MetaNetX MNXR96884.
- H2O + NAD + L-Alanine <=> NADH + NH3 + Pyruvate + H+ in the cytosol. L-Alanine:NAD+ oxidoreductase (deaminating) (EC 1.4.1.1), encoded by bin17.fa_assembly.RAST.CDS.725 and bin17.fa_assembly.RAST.CDS.725_mRNA. Rhea 18408; KEGG R00396; MetaNetX MNXR95687.
- L-Argininosuccinate <=> L-Arginine + Fumarate in the cytosol. 2-(Nomega-L-arginino)succinate arginine-lyase (fumarate-forming) (EC 4.3.2.1), encoded by bin17.fa_assembly.RAST.CDS.372_mRNA and bin17.fa_assembly.RAST.CDS.372. Rhea 24023; KEGG R01086; MetaNetX MNXR95948.
- L-Glutamine + D-fructose-6-phosphate <=> L-Glutamate + D-Glucosamine phosphate in the cytosol. L-glutamine:D-fructose-6-phosphate isomerase (deaminating) (EC 2.6.1.16), encoded by bin17.fa_assembly.RAST.CDS.987 and bin17.fa_assembly.RAST.CDS.987_mRNA. Rhea 13238, 13240; KEGG R00768; MetaNetX MNXR138476.
- H2O + NAD + L-Glutamate <=> NADH + NH3 + 2-Oxoglutarate + H+ in the cytosol. L-Glutamate:NAD+ oxidoreductase (deaminating) (EC 1.4.1.3, 1.4.1.4, 1.4.1.2), encoded by bin17.fa_assembly.RAST.CDS.1046_mRNA and bin17.fa_assembly.RAST.CDS.1046. Rhea 15136; KEGG R00243; MetaNetX MNXR100085.
- H2O + NADP + L-Glutamate <=> NADPH + NH3 + 2-Oxoglutarate + H+ in the cytosol. L-Glutamate:NADP+ oxidoreductase (deaminating) (EC 1.4.1.3, 1.4.1.4), encoded by bin17.fa_assembly.RAST.CDS.1468_mRNA and bin17.fa_assembly.RAST.CDS.1772_mRNA and bin17.fa_assembly.RAST.CDS.1468 and bin17.fa_assembly.RAST.CDS.1772. Rhea 11615; KEGG R00248; MetaNetX MNXR100086.
- 2-Oxoglutarate + L-Aspartate <=> L-Glutamate + Oxaloacetate in the cytosol. L-Aspartate:2-oxoglutarate aminotransferase (EC 2.6.1.1), encoded by (bin17.fa_assembly.RAST.CDS.895_mRNA and bin17.fa_assembly.RAST.CDS.1412 and bin17.fa_assembly.RAST.CDS.951 and bin17.fa_assembly.RAST.CDS.370_mRNA and bin17.fa_assembly.RAST.CDS.1987 and bin17.fa_assembly.RAST.CDS.370 and bin17.fa_assembly.RAST.CDS.895) or (bin17.fa_assembly.RAST.CDS.1412 and bin17.fa_assembly.RAST.CDS.951) or (bin17.fa_assembly.RAST.CDS.1879 and bin17.fa_assembly.RAST.CDS.1879_mRNA). Rhea 21827; KEGG R00355; MetaNetX MNXR96079.
- ATP + NH3 + L-Glutamate => ADP + Phosphate + L-Glutamine + H+ in the cytosol. L-Glutamate:ammonia ligase (ADP-forming) (EC 6.3.1.2), encoded by (bin17.fa_assembly.RAST.CDS.807 and bin17.fa_assembly.RAST.CDS.807_mRNA) or (bin17.fa_assembly.RAST.CDS.1780_mRNA and bin17.fa_assembly.RAST.CDS.1780). Rhea 16172; KEGG R00253; MetaNetX MNXR100024.
- H2O + L-Glutamine => NH3 + L-Glutamate in the cytosol. L-Glutamine amidohydrolase (EC 3.5.1.2, 3.5.1.38, 6.3.5.5, 6.3.5.4), encoded by bin17.fa_assembly.RAST.CDS.2128. Rhea 15890, 15892; KEGG R00256; MetaNetX MNXR100030.
- NADP + 2 L-Glutamate <=> NADPH + 2-Oxoglutarate + L-Glutamine + H+ in the cytosol. L-Glutamate:NADP+ oxidoreductase (transaminating) (EC 1.4.1.13), encoded by bin17.fa_assembly.RAST.CDS.1468_mRNA and bin17.fa_assembly.RAST.CDS.1772_mRNA and bin17.fa_assembly.RAST.CDS.1468 and bin17.fa_assembly.RAST.CDS.1772. Rhea 15503, 15504; KEGG R00114; MetaNetX MNXR100291.
- L-Aspartate <=> D-Aspartate in the cytosol. aspartate racemase (EC 5.1.1.13), encoded by bin17.fa_assembly.RAST.CDS.712_mRNA and bin17.fa_assembly.RAST.CDS.712. Rhea 14976; KEGG R00491; MetaNetX MNXR96097.
- ATP + L-Aspartate + Citrulline => PPi + AMP + 2 H+ + L-Argininosuccinate in the cytosol. L-Citrulline:L-aspartate ligase (AMP-forming) (EC 6.3.4.5), encoded by bin17.fa_assembly.RAST.CDS.1411_mRNA and bin17.fa_assembly.RAST.CDS.1411. Rhea 10935, 10933; KEGG R01954; MetaNetX MNXR95949, MNXR141914.
- H2O + L-Asparagine => NH3 + L-Aspartate in the cytosol. L-Asparagine amidohydrolase (EC 3.5.1.1, 3.5.1.38), encoded by bin17.fa_assembly.RAST.CDS.1507 and bin17.fa_assembly.RAST.CDS.1507_mRNA. Rhea 21019, 21017; KEGG R00485; MetaNetX MNXR96056.
- ATP + NH3 + L-Aspartate => PPi + AMP + 2 H+ + L-Asparagine in the cytosol. L-Aspartate:ammonia ligase (AMP-forming) (EC 6.3.5.4, 6.3.1.1), no gene assigned. Rhea 11373, 11375; KEGG R00483; MetaNetX MNXR96060.